finalModels (diCenzo-GC/S_meliloti_pSymA_swapping): Glycerophospholipid metabolism
Organism: an organism or community that the file does not name
6 reactions and 7 genes.
The model file names no subsystems; reactions are grouped by the subsystem or pathway that their identifiers have in BiGG, VMH, KEGG or MetaCyc, so a group may be only a fragment of its pathway.

1. sn-Glycero-3-phosphocholine glycerophosphohydrolase, EC 3.1.4.2, 3.1.4.46
   H2O + Glycerophosphocholine → Choline + Glycerol-3-phosphate  (cytosol)
   Genes: Annotated_BL225C.CDS.7954 or Annotated_BL225C.CDS.8264 or Annotated_BL225C.CDS.9926 or Annotated_BL225C.CDS.7843

2. sn-Glycerol-3-phosphate:NAD+ 2-oxidoreductase, EC 1.1.1.8, 1.1.1.94
   NAD + Glycerol-3-phosphate ⇌ NADH + H+ + Glycerone-phosphate  (cytosol)
   Genes: Annotated_BL225C.CDS.10038

3. sn-Glycerol-3-phosphate:NADP+ 2-oxidoreductase, EC 1.1.1.94
   NADP + Glycerol-3-phosphate ⇌ NADPH + H+ + Glycerone-phosphate  (cytosol)
   Genes: Annotated_BL225C.CDS.10038

4. sn-Glycerol-3-phosphate:(acceptor) 2-oxidoreductase, EC 1.1.5.3, 1.1.99.5
   FAD + Glycerol-3-phosphate ⇌ FADH2 + Glycerone-phosphate  (cytosol)
   Genes: Annotated_BL225C.CDS.9976

5. CDP-diacylglycerol:choline O-phosphatidyltransferase, EC 2.7.8.24
   Choline + CDP-1,2-dioctadec-11-enoylglycerol ⇌ Lecithin + CMP  (cytosol)
   Genes: Annotated_BL225C.CDS.8558

6. sn-Glycero-3-phosphoethanolamine glycerophosphohydrolase, EC 3.1.4.2, 3.1.4.46
   H2O + Glycerophosphoethanolamine → Aminoethanol + Glycerol-3-phosphate  (cytosol)
   Genes: Annotated_BL225C.CDS.7954 or Annotated_BL225C.CDS.8264 or Annotated_BL225C.CDS.9926 or Annotated_BL225C.CDS.7843